Organism: Methylobacterium mesophilicum SR1.6/6
Category: Metabolite Pathway / Metabolic
Propagated by homology from SMP0001902

## Description
GTP, produced in the nucleotide de novo biosyntheis pathway, interacts with a water molecule through a GTP cyclohydrolase resulting in a formate, hydrogen ion and a 7,8-dihydroneopterin 3'-triphosphate. The latter compound interacts with a water molecule through a dihydroneopterin triphosphate pyrophosphohydrolase resulting in the release of a pyrophosphate, a hydrogen ion and a 7,8-dihydroneopterin 3'-phosphate. The latter compound interacts with water spontaneously resulting in the release of a phosphate and a 7,8 dihydroneopterin. The latter compound interacts with a dihydroneopterin aldolase resulting in the release of a glycolaldehyde and a 6-hydroxymethyl-7,8-dihydropterin. This compound then is then diphosphorylated by reacting with a ATP driven 6-hydroxymethyl-7,8-dihydropterin pyrophosphokinase resulting in the release of a hydrogen ion, an AMP and 6-hydroxymethyl-7,8-dihydropterin diphosphate. GTP interacts with a cyclic pyranopterin monophosphate synthase resulting in the release of a diphosphate and a cyclic pyranopterin phosphate. The latter compound interacts with a thiocarboxylated small subunit of molybdopterin synthase (a protein) and a water molecule through a molybdopterin synthase resulting in the release of 4 hydrogen ions, 2 small subunits of molybdopterin synthase and a molybdopterin. The molybdopterin interacts with an ATP and a hydrogen ion through a molybdopterin adenylyltransferase resulting in the release of a diphosphate and a molybdopterin adenine dinucleotide. The latter compound is then metabolized by a hydrogen ion and a molybdate through a molybdopterin molybdenumtransferase resulting in the release of an AMP, a water molecule and a molybdopterin cofactor. The molybdopterin cofactor can procede to the guanylyl molybdenum cofactor biosynthesis pathway or it can be metabolized into a cytidylyl molybdenum cofactor by interacting with a CTP and a hydrogen ion through a molybdenym cofactor cytidylyltransferase resulting in the release of a pyrophosphate and a cytidyllyl molybdenum cofactor

Pathway: GTP Degradation and Molybdenum Cofactor Biosynthesis (SMP0467632)